Lipopolysaccharide biosynthesis in Pseudomonas putida (strain KT2440)
Subsystem of Path2Models BMID000000141875, a genome-scale metabolic model of Pseudomonas putida (strain KT2440). It holds 18 reactions and 29 genes.
The model assigns no subsystems; reactions are grouped by the KEGG pathway of their KEGG reaction, so a group may be only a fragment of its pathway. Arrows are two-way because the pipeline did not curate directions.

1. D-glycero-beta-D-manno-heptose-7-phosphate aldose-ketose-isomerase, EC 5.3.1.28
   sedoheptulose 7-phosphate(2-) <-> D-glycero-beta-D-manno-heptose 7-phosphate  (intracellular)
   Genes: PP_1323

2. ATP:D-glycero-beta-D-manno-heptose 7-phosphate 1-phosphotransferase, EC 2.7.1.167
   H(+) + D-glycero-beta-D-manno-heptose 1,7-bisphosphate + ADP <-> D-glycero-beta-D-manno-heptose 7-phosphate + ATP  (intracellular)
   Genes: PP_4934

3. D-glycero-beta-D-manno-heptose 1,7-bisphosphate 7-phosphohydrolase, EC 3.1.3.82
   D-glycero-beta-D-manno-heptose 1,7-bisphosphate + H2O <-> D-glycero-beta-D-manno-heptose 1-phosphate + phosphate  (intracellular)
   Genes: PP_0059 or MetaCyc_GIXO_59_MONOMER

4. ATP:D-glycero-beta-D-manno-heptose 1-phosphate adenylyltransferase, EC 2.7.7.70
   H(+) + D-glycero-beta-D-manno-heptose 1-phosphate + ATP <-> diphosphate(3-) + ADP-D-glycero-D-manno-heptose(2-)  (intracellular)
   Genes: PP_4934 or MetaCyc_GIXO_5030_MONOMER

5. CTP:3-deoxy-D-manno-octulosonate cytidylyltransferase, EC 2.7.7.38
   H(+) + diphosphate(3-) + CMP-3-deoxy-D-manno-octulosonate <-> CTP(3-) + 3-deoxy-D-manno-octulosonate  (intracellular)
   Genes: PP_1902 or MetaCyc_GIXO_1953_MONOMER

6. 3-Deoxy-D-manno-octulosonate-8-phosphate 8-phosphohydrolase, EC 3.1.3.45
   phosphate + 3-deoxy-D-manno-octulosonate <-> 8-phosphonato-3-deoxy-D-manno-oct-2-ulosonate(3-) + H2O  (intracellular)
   Genes: PP_0956 or MetaCyc_GIXO_988_MONOMER

7. phosphoenolpyruvate:D-arabinose-5-phosphate C-(1-carboxyvinyl)transferase (phosphate-hydrolysing, 2-carboxy-2-oxoethyl-forming), EC 2.5.1.55, 4.1.2.16
   D-arabinose 5-phosphate + H2O + phosphoenolpyruvate <-> 8-phosphonato-3-deoxy-D-manno-oct-2-ulosonate(3-) + phosphate  (intracellular)
   Genes: PP_1611 or PP_1807 or MetaCyc_GIXO_1652_MONOMER or MetaCyc_GIXO_1852_MONOMER

8. R05146, EC 2.3.1.-
   (KDO)2-(lauroyl)-lipid IVA + holo-[acyl-carrier protein] <-> a dodecanoyl-[acp] + (KDO)2-lipid IVA  (intracellular)
   Genes: PP_0063 or PP_1735 or MetaCyc_GIXO_63_MONOMER or MetaCyc_GIXO_1780_MONOMER

9. CMP-3-deoxy-D-manno-oct-2-ulosonate:(KDO)-lipid IVA 3-deoxy-D-manno-oct-2-ulosonate transferase, EC 2.4.99.13
   H(+) + CMP + (KDO)2-lipid IVA <-> (KDO)-lipid IVA + CMP-3-deoxy-D-manno-octulosonate  (intracellular)
   Genes: PP_4928 or MetaCyc_GIXO_5024_MONOMER

10. CMP-3-deoxy-D-manno-oct-2-ulosonate:lipid IVA 3-deoxy-D-manno-oct-2-ulosonate transferase, EC 2.4.99.12
   H(+) + (KDO)-lipid IVA + CMP <-> lipid IVA(4-) + CMP-3-deoxy-D-manno-octulosonate  (intracellular)
   Genes: PP_4928 or MetaCyc_GIXO_5024_MONOMER

11. ATP:2,3,2',3'-tetrakis(3-hydroxytetradecanoyl)-D-glucosaminyl-beta-D-1,6-glucosaminyl-alpha-phosphate 4-O'-phosphotransferase, EC 2.7.1.130
   H(+) + lipid IVA(4-) + ADP <-> lipid A disaccharide + ATP  (intracellular)
   Genes: PP_1900 or MetaCyc_GIXO_1951_MONOMER

12. UDP-2,3-bis(3-hydroxytetradecanoyl)glucosamine:2,3-bis-(3-hydroxytetradecanoyl)-alpha-D-glucosaminyl-1-phosphate 2,3-bis(3-hydroxytetradecanoyl)-glucosaminyltransferase, EC 2.4.1.182
   H(+) + lipid A disaccharide + UDP <-> UDP-2,3-bis(3-hydroxytetradecanoyl)-D-glucosamine(2-) + lipid X(2-)  (intracellular)
   Genes: PP_1604 or MetaCyc_GIXO_1645_MONOMER

13. UDP-2,3-bis[(3R)-3-hydroxymyristoyl]-alpha-D-glucosamine 2,3-bis[(3R)-3-hydroxymyristoyl]-beta-D-glucosaminyl 1-phosphate phosphohydrolase, EC 3.6.1.54
   2 H(+) + lipid X(2-) + UMP(2-) <-> UDP-2,3-bis(3-hydroxytetradecanoyl)-D-glucosamine(2-) + H2O  (intracellular)
   Genes: PP_2902 or MetaCyc_GIXO_2978_MONOMER

14. (3R)-3-hydroxymyristoyl-[acyl-carrier protein]:UDP-3-O-[(3R)-3-hydroxymyristoyl]-alpha-D-glucosamine N-acetyltransferase, EC 2.3.1.191
   UDP-2,3-bis(3-hydroxytetradecanoyl)-D-glucosamine(2-) + holo-[acyl-carrier protein] <-> (3R)-3-Hydroxytetradecanoyl-[acyl-carrier protein] + UDP-3-O-[(3R)-3-hydroxytetradecanoyl]-D-glucosamine(1-)  (intracellular)
   Genes: PP_1601

15. (R)-3-Hydroxytetradecanoly-[acyl-carrier-protein]:UDP-N-acetyl-glucosamine 3-O-(3-hydroxytetradecanoyl)transferase, EC 2.3.1.129
   UDP-3-O-[(3R)-3-hydroxytetradecanoyl]-N-acetyl-alpha-D-glucosamine + holo-[acyl-carrier protein] <-> (3R)-3-Hydroxytetradecanoyl-[acyl-carrier protein] + UDP-N-acetyl-alpha-D-glucosamine(2-)  (intracellular)
   Genes: PP_1603

16. UDP-3-O-[(3R)-3-hydroxymyristoyl]-N-acetylglucosamine amidohydrolase, EC 3.5.1.108
   H2O + UDP-3-O-[(3R)-3-hydroxytetradecanoyl]-N-acetyl-alpha-D-glucosamine <-> UDP-3-O-[(3R)-3-hydroxytetradecanoyl]-D-glucosamine(1-) + acetate  (intracellular)
   Genes: PP_1343 or MetaCyc_GIXO_1383_MONOMER

17. D-glycero-alpha-D-manno-heptose 1,7-bisphosphate 7-phosphohydrolase, EC 3.1.3.83
   H2O + D-glycero-alpha-D-manno-heptose 1,7-bisphosphate <-> D-glycero-alpha-D-manno-heptose 1-phosphate + phosphate  (intracellular)
   Genes: PP_0059

18. D-glycero-alpha-D-manno-heptose 7-phosphate aldose-ketose-isomerase, EC 5.3.1.28
   sedoheptulose 7-phosphate(2-) <-> D-glycero-alpha-D-manno-heptose 7-phosphate  (intracellular)
   Genes: PP_1323